glyphosate degradation III in an organism or community that the file does not name
Subsystem of SRR22360818_bin.16 (ParkinsonLab/Chicken_microbiome), a genome-scale metabolic model of an organism or community that the file does not name. It holds 4 reactions and 3 genes.

1. diphosphate phosphohydrolase, EC 3.6.1.1
   H2O + PPi → 2 Phosphate + H+  (cytosol)
   Genes: k141_10324_2495_3241
   KEGG R00004; MetaNetX MNXR100808

2. Triphosphate phosphohydrolase, EC 3.6.1.1
   H2O + Triphosphate → PPi + Phosphate + H+  (cytosol)
   Genes: k141_10324_2495_3241
   KEGG R00138; MetaNetX MNXR103069

3. AMP:diphosphate phospho-D-ribosyltransferase, EC 2.4.2.8
   PRPP + Adenine → PPi + H+ + AMP  (cytosol)
   Genes: k141_74340_6869_7405
   KEGG R00190; MetaNetX MNXR95482

4. GMP:diphosphate 5-phospho-alpha-D-ribosyltransferase, EC 2.4.2.22
   PRPP + Guanine → PPi + H+ + GMP  (cytosol)
   Genes: k141_23812_1980_1411 or k141_74340_6869_7405
   KEGG R01229; MetaNetX MNXR100409